Glycine, serine, alanine, and threonine metabolism in Corynebacterium kroppenstedtii DSM 44385
Subsystem of AGORA 1.03 Corynebacterium kroppenstedtii DSM 44385, a genome-scale metabolic model of Corynebacterium kroppenstedtii DSM 44385. It holds 18 reactions and 19 genes.

1. aspartate kinase, irreversible
   L-aspartate(1-) + ATP => 4-Phospho-L-aspartate + ADP  (cytosol)
   Genes: 645127.4.peg.193

2. aspartate-semialdehyde dehydrogenase, EC 1.2.1.11
   L-Aspartate 4-semialdehyde + NADP+ + phosphate <=> 4-Phospho-L-aspartate + H+ + NADPH  (cytosol)
   Genes: 645127.4.peg.194

3. choline dehydrogenase, EC 1.1.1, 1.1.1.1
   Choline + NAD+ => betaine aldehyde + H+ + NADH  (cytosol)
   Genes: g.2752.peg.1197

4. betaine-aldehyde dehydrogenase, EC 1.2.1.8
   betaine aldehyde + H2O + NAD+ => glycine betaine + 2 H+ + NADH  (cytosol)
   Genes: g.2752.peg.1271

5. betaine-aldehyde dehydrogenase, EC 1.2.1.8
   betaine aldehyde + H2O + NADP+ => glycine betaine + 2 H+ + NADPH  (cytosol)
   Genes: g.2752.peg.1271

6. homoserine dehydrogenase (NADH)
   L-homoserine + NAD+ <=> L-Aspartate 4-semialdehyde + H+ + NADH  (cytosol)
   Genes: 645127.4.peg.1327

7. homoserine dehydrogenase (NADPH), EC 1.1.1.3
   L-homoserine + NADP+ <=> L-Aspartate 4-semialdehyde + H+ + NADPH  (cytosol)
   Genes: 645127.4.peg.1327

8. homoserine kinase, EC 2.7.1.39
   ATP + L-homoserine => ADP + H+ + O-phosphonato-L-homoserine(2-)  (cytosol)
   Genes: 645127.4.peg.1326

9. Threonine Synthase, EC 4.2.3.1
   H2O + O-phosphonato-L-homoserine(2-) => phosphate + L-threonine  (cytosol)
   Genes: 645127.4.peg.719

10. L-Threonine Deaminase, EC 4.3.1.19
   L-threonine => 2-Oxobutanoate + Ammonium  (cytosol)
   Genes: 645127.4.peg.1291

11. 3-Phospho-D-glycerateNAD+ 2-oxidoreductase
   3-Phospho-D-glycerate + NAD+ <=> 3-phosphonatooxypyruvate(3-) + H+ + NADH  (cytosol)
   Genes: 645127.4.peg.1271

12. Phosphoserine Transaminase, EC 2.6.1.52
   3-phosphonatooxypyruvate(3-) + L-glutamate(1-) => 2-Oxoglutarate + O-Phospho-L-serine  (cytosol)
   Genes: 645127.4.peg.459

13. Phosphoserine Phosphatase (L-Serine), EC 3.1.3.3
   H2O + O-Phospho-L-serine => phosphate + L-serine  (cytosol)
   Genes: 645127.4.peg.1447

14. L-Serine hydro-lyase (adding homocysteine)
   Hydrogen sulfide + L-serine => L-cysteine + H2O  (cytosol)
   Genes: g.2752.peg.2009

15. Glycine Hydroxymethyltransferase, Reversible, EC 2.1.2.1
   L-serine + 5,6,7,8-Tetrahydrofolate <=> Glycine + H2O + 5,10-Methylenetetrahydrofolate  (cytosol)
   Genes: 645127.4.peg.590

16. glycine-cleavage complex, EC 1.4.4.2
   Glycine + H+ + Lipoylprotein => S-Aminomethyldihydrolipoylprotein + CO2  (cytosol)
   Genes: g.2752.peg.1989

17. glycine cleavage complex, EC 2.1.2.10
   S-Aminomethyldihydrolipoylprotein + 5,6,7,8-Tetrahydrofolate => Dihydrolipolprotein + 5,10-Methylenetetrahydrofolate + Ammonium  (cytosol)
   Genes: (g.2752.peg.1976 and g.2752.peg.1088) or g.2752.peg.1920

18. glycine-cleavage complex, EC 1.8.1.4
   Dihydrolipolprotein + NAD+ => H+ + Lipoylprotein + NADH  (cytosol)
   Genes: (g.2752.peg.1485 or g.2752.peg.791) or (g.2752.peg.1976 and g.2752.peg.1989) or unknown genes and g.2752.peg.1976)

Genes: 645127.4.peg.194, 645127.4.peg.193, g.2752.peg.1271, g.2752.peg.1197, g.2752.peg.2009, g.2752.peg.1989, g.2752.peg.1976, g.2752.peg.1088, g.2752.peg.1920, g.2752.peg.1485, g.2752.peg.791, 645127.4.peg.590, 645127.4.peg.1327, 645127.4.peg.1326, 645127.4.peg.1271, 645127.4.peg.459, 645127.4.peg.1447, 645127.4.peg.1291, 645127.4.peg.719